Staphylococcus_aureus (RamanLab/Metabolic-Modelling-of-the-ISS-Microbiome): Alanine, aspartate and glutamate metabolism
Organism: Staphylococcus aureus
9 reactions and 12 genes.
The model file names no subsystems; reactions are grouped by the subsystem or pathway that their identifiers have in BiGG, VMH, KEGG or MetaCyc, so a group may be only a fragment of its pathway.

1. (S)-1-pyrroline-5-carboxylate:NAD+ oxidoreductase (rxn00503_c0), EC 1.5.1.12
   2 H2O + NAD + 1-Pyrroline-5-carboxylate <=> NADH + L-Glutamate + H+  (cytosol)
   Genes: SAOUHSC_02869

2. L-Glutamate:NAD+ oxidoreductase (deaminating) (rxn00182_c0), EC 1.4.1.3, 1.4.1.4, 1.4.1.2
   H2O + NAD + L-Glutamate <=> NADH + NH3 + 2-Oxoglutarate + H+  (cytosol)
   Genes: SAOUHSC_00895

3. L-Aspartate:2-oxoglutarate aminotransferase (rxn00260_c0), EC 2.6.1.1
   2-Oxoglutarate + L-Aspartate <=> L-Glutamate + Oxaloacetate  (cytosol)
   Genes: SAOUHSC_00064 and SAOUHSC_02158

4. L-Glutamate:ammonia ligase (ADP-forming) (rxn00187_c0), EC 6.3.1.2
   ATP + NH3 + L-Glutamate => ADP + Phosphate + L-Glutamine + H+  (cytosol)
   Genes: SAOUHSC_01287

5. L-Glutamate:NADP+ oxidoreductase (transaminating) (rxn00085_c0), EC 1.4.1.13
   NADP + 2 L-Glutamate <=> NADPH + 2-Oxoglutarate + L-Glutamine + H+  (cytosol)
   Genes: SAOUHSC_00436 and SAOUHSC_00435

6. L-Alanine:NAD+ oxidoreductase (deaminating) (rxn00278_c0), EC 1.4.1.1
   H2O + NAD + L-Alanine <=> NADH + NH3 + Pyruvate + H+  (cytosol)
   Genes: SAOUHSC_01452 and SAOUHSC_01818

7. L-Asparagine amidohydrolase (rxn00342_c0), EC 3.5.1.1, 3.5.1.38
   H2O + L-Asparagine <=> NH3 + L-Aspartate  (cytosol)
   Genes: SAOUHSC_01497

8. L-Citrulline:L-aspartate ligase (AMP-forming) (rxn01434_c0), EC 6.3.4.5
   ATP + L-Aspartate + Citrulline <=> PPi + AMP + 2 H+ + L-Argininosuccinate  (cytosol)
   Genes: SAOUHSC_00899

9. 2-(Nomega-L-arginino)succinate arginine-lyase (fumarate-forming) (rxn00802_c0), EC 4.3.2.1
   L-Argininosuccinate <=> L-Arginine + Fumarate  (cytosol)
   Genes: SAOUHSC_00898